Organism: Escherichia coli (strain ATCC 8739 / DSM 1576 / Crooks)
Category: Metabolite Pathway / Metabolic
Propagated by homology from SMP0653536

## Summary
The metabolism of 1-Acyl-sn-glycero-3-phosphoethanolamine compounds represents a tightly coordinated sequence of biosynthetic and degradative processes that connect lipid metabolism with central carbon pathways such as glycolysis. The pathway typically begins with the formation of glycerol 3-phosphate, generated through the NADPH-dependent reduction of dihydroxyacetone phosphate (DHAP) by glycerol-3-phosphate dehydrogenase, linking the lipid pathway to glycolytic intermediates. This glycerol 3-phosphate then serves as a foundational scaffold for phospholipid biosynthesis. In the first acylation step, glycerol-3-phosphate acyltransferase transfers an acyl group from a corresponding acyl-CoA (such as lauroyl-, myristoyl-, or palmitoyl-CoA) to the sn-1 position, producing a lysophosphatidic acid (LysoPA) species. A second acyl chain, typically unsaturated, is added at the sn-2 position by 1-acylglycerol-3-phosphate O-acyltransferase, forming a fully acylated phosphatidic acid (PA). This PA is then activated by CDP-diglyceride synthetase using cytidine triphosphate (CTP) to yield CDP-diacylglycerol (CDP-DG), a key intermediate in the biosynthesis of phospholipids. Through the action of phosphatidylserine synthase, L-serine is incorporated to form phosphatidylserine (PS), which is subsequently decarboxylated by phosphatidylserine decarboxylase to produce phosphatidylethanolamine (PE). This PE can then undergo N-acylation of its ethanolamine headgroup, catalyzed by phospholipase A1, which transfers an additional acyl group (often saturated) from an acyl-CoA to form 1-Acyl-sn-glycero-3-phosphoethanolamine (N-acyl-PE). At this point, the N-acyl-PE molecule may function as a membrane-associated signaling or structural lipid. However, it can also be routed back into central metabolism. Glycerophosphoryl diester phosphodiesterase hydrolyzes the compound to yield 1-acyl-sn-glycerol 3-phosphate, ethanolamine, and a proton. The liberated ethanolamine is further catabolized by ethanolamine ammonia-lyase, which converts it into acetaldehyde and ammonia. Acetaldehyde is then oxidized by acetaldehyde dehydrogenase in the presence of NAD⁺ and Coenzyme A to form acetyl-CoA, a core metabolic intermediate that feeds directly into the TCA cycle or glycolysis via the acetyl-CoA.

## References
PMID 8041620, PMID 9278503, PMID 16738553, PMID 10074094, PMID 6251087, PMID 6997313, PMID 1557036, PMID 2995358, PMID 2002065, PMID 9205837, PMID 3042771, PMID 7610040, PMID 1851953, PMID 2829735

Pathway: 2-Acyl-sn-glycero-3-phosphoglycerol (N-C16:0) metabolism (SMP0677057)